One subsystem of KBase model GCF_000007565.2, a genome-scale metabolic model of Pseudomonas putida KT2440: 3 reactions and 3 genes.
The model file names no subsystems; reactions are grouped by the subsystem or pathway that their identifiers have in BiGG, VMH, KEGG or MetaCyc, so a group may be only a fragment of its pathway.

1. 6-Carboxyhexanoyl-CoA:L-alanine C-carboxyhexanoyltransferase (decarboxylating), EC 2.3.1.47
   L-Alanine + H+ + Pimeloyl-CoA → CoA + CO2 + 8-Amino-7-oxononanoate  (cytosol)
   Genes: PP_0363

2. S-Adenosyl-L-methionine:8-amino-7-oxononanoate aminotransferase, EC 2.6.1.62
   S-Adenosyl-L-methionine + 8-Amino-7-oxononanoate ⇌ 7-8-Diaminononanoate + S-Adenosyl-4-methylthio-2-oxobutanoate  (cytosol)
   Genes: PP_4984

3. 7,8-Diaminononanoate:carbon-dioxide cyclo-ligase, EC 6.3.3.3
   ATP + CO2 + 7-8-Diaminononanoate → ADP + Phosphate + 3 H+ + Dethiobiotin  (cytosol)
   Genes: PP_0366

Genes: PP_4984, PP_0366, PP_0363

Subsystem: Biotin metabolism